Inositol phosphate metabolism in an organism or community that the file does not name
Subsystem of Salmonella_SEED_model (Waschina/gapseqEval), a genome-scale metabolic model of an organism or community that the file does not name. It holds 8 reactions and 5 genes.
The model file names no subsystems; reactions are grouped by the subsystem or pathway that their identifiers have in BiGG, VMH, KEGG or MetaCyc, so a group may be only a fragment of its pathway.

1. 1D myo Inositol 1 phosphate phosphohydrolase (rxn00881_c0), EC 3.1.3.25
   H2O + Inositol 1-phosphate → Phosphate + L-Inositol  (cytosol_0)
   Genes: 6666666.524383.peg.2619

2. 1-phosphatidyl-1D-myo-inositol-3,4-bisphosphate 4-phosphohydrolase (rxn07230_c0), EC 3.1.3.66
   H2O + 1-Phosphatidyl-1D-myo-inositol 3,4-bisphosphate ⇌ Phosphate + H+ + 1-Phosphatidyl-1D-myo-inositol 3-phosphate  (cytosol_0)
   Genes: 6666666.524383.peg.4322

3. D-myo-Inositol-3,4-bisphosphate 4-phosphohydrolase (rxn03035_c0), EC 3.1.3.66
   H2O + Inositol 3,4-bisphosphate ⇌ Phosphate + 2 H+ + Inositol 3-phosphate  (cytosol_0)
   Genes: 6666666.524383.peg.4322

4. myo inositol hexakisphosphate 4 phosphohydrolase (rxn02418_c0), EC 3.1.3.26, 3.1.3.62
   H2O + Phytate ⇌ Phosphate + H+ + Inositol 1,2,3,5,6-pentakisphosphate  (cytosol_0)
   Genes: 6666666.524383.peg.4513

5. 1D myo Inositol 4 phosphate phosphohydrolase (rxn00882_c0), EC 3.1.3.25
   H2O + Inositol 4-phosphate → Phosphate + L-Inositol  (cytosol_0)
   Genes: 6666666.524383.peg.2619

6. ATP:1D-myo-inositol-1,4,5-trisphosphate 3-phosphotransferase (rxn02460_c0), EC 2.7.1.127
   ATP + Ins(1,4,5)P3 ⇌ ADP + Inositol 1,3,4,5-tetrakisphosphate  (cytosol_0)
   Genes: 6666666.524383.peg.929

7. D-myo-Inositol 1,3,4,5-tetrakisphosphate 5-phosphohydrolase (rxn02458_c0), EC 3.1.3.56
   H2O + Inositol 1,3,4,5-tetrakisphosphate ⇌ Phosphate + H+ + Inositol 1,3,4-trisphosphate  (cytosol_0)
   Genes: 6666666.524383.peg.4321

8. D-myo-Inositol-1,4,5-trisphosphate 5-phosphohydrolase (rxn02435_c0), EC 3.1.3.56, 3.1.3.56-
   H2O + Ins(1,4,5)P3 ⇌ Phosphate + H+ + Inositol 1,4-bisphosphate  (cytosol_0)
   Genes: 6666666.524383.peg.4321

Genes: 6666666.524383.peg.2619, 6666666.524383.peg.4322, 6666666.524383.peg.4513, 6666666.524383.peg.4321, 6666666.524383.peg.929